Path2Models BMID000000141939: Lipopolysaccharide biosynthesis
Organism: Actinosynnema mirum (strain ATCC 29888 / DSM 43827 / NBRC 14064 / IMRU 3971)
1 reaction and 2 genes.
The model assigns no subsystems; reactions are grouped by the KEGG pathway of their KEGG reaction, so a group may be only a fragment of its pathway. Arrows are two-way because the pipeline did not curate directions.

reaction | equation | compartment | EC | gene rule | PMID
R05146 | (KDO)2-(lauroyl)-lipid IVA + holo-[acyl-carrier protein] <-> a dodecanoyl-[acp] + (KDO)2-lipid IVA | intracellular | 2.3.1.- | Amir_2093 or MetaCyc_GH7R_2138_MONOMER | -